# Fatty acid metabolism - Citrobacter tructae
KEGG pathway citz01212
Organism: Citrobacter tructae (Prokaryotes > Bacteria > Enterobacteria > Citrobacter)
Derived from the reference map by orthology, which does not show that the pathway is active here.
Only part of this genome's gene assignments is listed here.
Class: Pathway map

## Fatty acid biosynthesis, elongation (module M00083, complete in this genome)
Step 1: Acetyl-[acyl-carrier protein] + Malonyl-[acyl-carrier protein] => Acetoacetyl-[acp]. Acetyl-[acyl-carrier protein] + Malonyl-[acyl-carrier protein] <=> Acetoacetyl-[acp] + CO2 + Acyl-carrier protein (R04355, EC 2.3.1.179, 2.3.1.41). Catalysed by 3-oxoacyl-[acyl-carrier-protein] synthase I: fabB (E4Z61_00775); 3-oxoacyl-[acyl-carrier-protein] synthase II: fabF (E4Z61_08270).
Step 2: Acetoacetyl-[acp] => (3R)-3-Hydroxybutanoyl-[acyl-carrier protein]. (3R)-3-Hydroxybutanoyl-[acyl-carrier protein] + NADP+ <=> Acetoacetyl-[acp] + NADPH + H+ (R04533, EC 1.1.1.100). Catalysed by 3-oxoacyl-[acyl-carrier protein] reductase: fabG (E4Z61_08280), E4Z61_09685.
Step 3: (3R)-3-Hydroxybutanoyl-[acyl-carrier protein] => But-2-enoyl-[acyl-carrier protein]. (3R)-3-Hydroxybutanoyl-[acyl-carrier protein] <=> But-2-enoyl-[acyl-carrier protein] + H2O (R04428, EC 4.2.1.59). Catalysed by 3-hydroxyacyl-[acyl-carrier protein] dehydratase / trans-2-decenoyl-[acyl-carrier protein] isomerase: fabA (E4Z61_09035); 3-hydroxyacyl-[acyl-carrier-protein] dehydratase: fabZ (E4Z61_12665).
Step 4: But-2-enoyl-[acyl-carrier protein] => Butyryl-[acp]. Butyryl-[acp] + NAD+ <=> But-2-enoyl-[acyl-carrier protein] + NADH + H+ (R04429, EC 1.3.1.9). Catalysed by enoyl-[acyl-carrier protein] reductase I: fabI (E4Z61_05960). Alternatively: Butyryl-[acp] + NADP+ <=> But-2-enoyl-[acyl-carrier protein] + NADPH + H+ (R04430, EC 1.3.1.10). Catalysed by enoyl-[acyl-carrier protein] reductase I: fabI.
Step 5: Butyryl-[acp] + Malonyl-[acyl-carrier protein] => 3-Oxohexanoyl-[acp]. Butyryl-[acp] + Malonyl-[acyl-carrier protein] <=> 3-Oxohexanoyl-[acp] + CO2 + Acyl-carrier protein (R04952, EC 2.3.1.179, 2.3.1.41). Catalysed by 3-oxoacyl-[acyl-carrier-protein] synthase I: fabB; 3-oxoacyl-[acyl-carrier-protein] synthase II: fabF.
Step 6: 3-Oxohexanoyl-[acp] => (3R)-3-Hydroxyhexanoyl-[acyl-carrier protein]. (3R)-3-Hydroxyhexanoyl-[acyl-carrier protein] + NADP+ <=> 3-Oxohexanoyl-[acp] + NADPH + H+ (R04953, EC 1.1.1.100). Catalysed by 3-oxoacyl-[acyl-carrier protein] reductase: fabG, E4Z61_09685.
Step 7: (3R)-3-Hydroxyhexanoyl-[acyl-carrier protein] => trans-Hex-2-enoyl-[acp]. (3R)-3-Hydroxyhexanoyl-[acyl-carrier protein] <=> trans-Hex-2-enoyl-[acp] + H2O (R04954, EC 4.2.1.59). Catalysed by 3-hydroxyacyl-[acyl-carrier protein] dehydratase / trans-2-decenoyl-[acyl-carrier protein] isomerase: fabA; 3-hydroxyacyl-[acyl-carrier-protein] dehydratase: fabZ.
Step 8: trans-Hex-2-enoyl-[acp] => Hexanoyl-[acp]. Hexanoyl-[acp] + NAD+ <=> trans-Hex-2-enoyl-[acp] + NADH + H+ (R04955, EC 1.3.1.9). Catalysed by enoyl-[acyl-carrier protein] reductase I: fabI. Alternatively: Hexanoyl-[acp] + NADP+ <=> trans-Hex-2-enoyl-[acp] + NADPH + H+ (R04956, EC 1.3.1.10). Catalysed by enoyl-[acyl-carrier protein] reductase I: fabI.
Step 9: Hexanoyl-[acp] + Malonyl-[acyl-carrier protein] => 3-Oxooctanoyl-[acp]. Hexanoyl-[acp] + Malonyl-[acyl-carrier protein] <=> 3-Oxooctanoyl-[acp] + CO2 + Acyl-carrier protein (R04957, EC 2.3.1.179, 2.3.1.41). Catalysed by 3-oxoacyl-[acyl-carrier-protein] synthase I: fabB; 3-oxoacyl-[acyl-carrier-protein] synthase II: fabF.
Step 10: 3-Oxooctanoyl-[acp] => (3R)-3-Hydroxyoctanoyl-[acyl-carrier protein]. (3R)-3-Hydroxyoctanoyl-[acyl-carrier protein] + NADP+ <=> 3-Oxooctanoyl-[acp] + NADPH + H+ (R04536, EC 1.1.1.100). Catalysed by 3-oxoacyl-[acyl-carrier protein] reductase: fabG, E4Z61_09685.
Step 11: (3R)-3-Hydroxyoctanoyl-[acyl-carrier protein] => trans-Oct-2-enoyl-[acp]. (3R)-3-Hydroxyoctanoyl-[acyl-carrier protein] <=> trans-Oct-2-enoyl-[acp] + H2O (R04537, EC 4.2.1.59). Catalysed by 3-hydroxyacyl-[acyl-carrier protein] dehydratase / trans-2-decenoyl-[acyl-carrier protein] isomerase: fabA; 3-hydroxyacyl-[acyl-carrier-protein] dehydratase: fabZ.
Step 12: trans-Oct-2-enoyl-[acp] => Octanoyl-[acp]. Octanoyl-[acp] + NAD+ <=> trans-Oct-2-enoyl-[acp] + NADH + H+ (R04958, EC 1.3.1.9). Catalysed by enoyl-[acyl-carrier protein] reductase I: fabI. Alternatively: Octanoyl-[acp] + NADP+ <=> trans-Oct-2-enoyl-[acp] + NADPH + H+ (R04959, EC 1.3.1.10). Catalysed by enoyl-[acyl-carrier protein] reductase I: fabI.
Step 13: Octanoyl-[acp] + Malonyl-[acyl-carrier protein] => 3-Oxodecanoyl-[acp]. Octanoyl-[acp] + Malonyl-[acyl-carrier protein] <=> 3-Oxodecanoyl-[acp] + CO2 + Acyl-carrier protein (R04960, EC 2.3.1.179, 2.3.1.41). Catalysed by 3-oxoacyl-[acyl-carrier-protein] synthase I: fabB; 3-oxoacyl-[acyl-carrier-protein] synthase II: fabF.
Step 14: 3-Oxodecanoyl-[acp] => (3R)-3-Hydroxydecanoyl-[acyl-carrier protein]. (3R)-3-Hydroxydecanoyl-[acyl-carrier protein] + NADP+ <=> 3-Oxodecanoyl-[acp] + NADPH (R04534, EC 1.1.1.100). Catalysed by 3-oxoacyl-[acyl-carrier protein] reductase: fabG, E4Z61_09685.
Step 15: (3R)-3-Hydroxydecanoyl-[acyl-carrier protein] => trans-Dec-2-enoyl-[acp]. (3R)-3-Hydroxydecanoyl-[acyl-carrier protein] <=> trans-Dec-2-enoyl-[acp] + H2O (R04535, EC 4.2.1.59). Catalysed by 3-hydroxyacyl-[acyl-carrier protein] dehydratase / trans-2-decenoyl-[acyl-carrier protein] isomerase: fabA; 3-hydroxyacyl-[acyl-carrier-protein] dehydratase: fabZ.
Step 16: trans-Dec-2-enoyl-[acp] => Decanoyl-[acp]. Decanoyl-[acp] + NAD+ <=> trans-Dec-2-enoyl-[acp] + NADH + H+ (R04961, EC 1.3.1.9). Catalysed by enoyl-[acyl-carrier protein] reductase I: fabI. Alternatively: Decanoyl-[acp] + NADP+ <=> trans-Dec-2-enoyl-[acp] + NADPH + H+ (R04962, EC 1.3.1.10). Catalysed by enoyl-[acyl-carrier protein] reductase I: fabI.
Step 17: Decanoyl-[acp] + Malonyl-[acyl-carrier protein] => 3-Oxododecanoyl-[acp]. Decanoyl-[acp] + Malonyl-[acyl-carrier protein] <=> 3-Oxododecanoyl-[acp] + CO2 + Acyl-carrier protein (R04963, EC 2.3.1.179, 2.3.1.41). Catalysed by 3-oxoacyl-[acyl-carrier-protein] synthase I: fabB; 3-oxoacyl-[acyl-carrier-protein] synthase II: fabF.
Step 18: 3-Oxododecanoyl-[acp] => (3R)-3-Hydroxydodecanoyl-[acyl-carrier protein]. (3R)-3-Hydroxydodecanoyl-[acyl-carrier protein] + NADP+ <=> 3-Oxododecanoyl-[acp] + NADPH + H+ (R04964, EC 1.1.1.100). Catalysed by 3-oxoacyl-[acyl-carrier protein] reductase: fabG, E4Z61_09685.
Step 19: (3R)-3-Hydroxydodecanoyl-[acyl-carrier protein] => trans-Dodec-2-enoyl-[acp]. (3R)-3-Hydroxydodecanoyl-[acyl-carrier protein] <=> trans-Dodec-2-enoyl-[acp] + H2O (R04965, EC 4.2.1.59). Catalysed by 3-hydroxyacyl-[acyl-carrier protein] dehydratase / trans-2-decenoyl-[acyl-carrier protein] isomerase: fabA; 3-hydroxyacyl-[acyl-carrier-protein] dehydratase: fabZ.
Step 20: trans-Dodec-2-enoyl-[acp] => Dodecanoyl-[acyl-carrier protein]. Dodecanoyl-[acyl-carrier protein] + NAD+ <=> trans-Dodec-2-enoyl-[acp] + NADH + H+ (R04724, EC 1.3.1.9). Catalysed by enoyl-[acyl-carrier protein] reductase I: fabI. Alternatively: Dodecanoyl-[acyl-carrier protein] + NADP+ <=> trans-Dodec-2-enoyl-[acp] + NADPH + H+ (R04725, EC 1.3.1.10). Catalysed by enoyl-[acyl-carrier protein] reductase I: fabI.
Step 21: Dodecanoyl-[acyl-carrier protein] + Malonyl-[acyl-carrier protein] => 3-Oxotetradecanoyl-[acp]. Dodecanoyl-[acyl-carrier protein] + Malonyl-[acyl-carrier protein] <=> 3-Oxotetradecanoyl-[acp] + CO2 + Acyl-carrier protein (R04726, EC 2.3.1.179, 2.3.1.41). Catalysed by 3-oxoacyl-[acyl-carrier-protein] synthase I: fabB; 3-oxoacyl-[acyl-carrier-protein] synthase II: fabF.
Step 22: 3-Oxotetradecanoyl-[acp] => (3R)-3-Hydroxytetradecanoyl-[acyl-carrier protein]. (3R)-3-Hydroxytetradecanoyl-[acyl-carrier protein] + NADP+ <=> 3-Oxotetradecanoyl-[acp] + NADPH + H+ (R04566, EC 1.1.1.100). Catalysed by 3-oxoacyl-[acyl-carrier protein] reductase: fabG, E4Z61_09685.
Step 23: (3R)-3-Hydroxytetradecanoyl-[acyl-carrier protein] => trans-Tetradec-2-enoyl-[acp]. (3R)-3-Hydroxytetradecanoyl-[acyl-carrier protein] <=> trans-Tetradec-2-enoyl-[acp] + H2O (R04568, EC 4.2.1.59). Catalysed by 3-hydroxyacyl-[acyl-carrier protein] dehydratase / trans-2-decenoyl-[acyl-carrier protein] isomerase: fabA; 3-hydroxyacyl-[acyl-carrier-protein] dehydratase: fabZ.
Step 24: trans-Tetradec-2-enoyl-[acp] => Tetradecanoyl-[acp]. Tetradecanoyl-[acp] + NAD+ <=> trans-Tetradec-2-enoyl-[acp] + NADH + H+ (R04966, EC 1.3.1.9). Catalysed by enoyl-[acyl-carrier protein] reductase I: fabI. Alternatively: Tetradecanoyl-[acp] + NADP+ <=> trans-Tetradec-2-enoyl-[acp] + NADPH + H+ (R04967, EC 1.3.1.10). Catalysed by enoyl-[acyl-carrier protein] reductase I: fabI.
Step 25: Tetradecanoyl-[acp] + Malonyl-[acyl-carrier protein] => 3-Oxohexadecanoyl-[acp]. Tetradecanoyl-[acp] + Malonyl-[acyl-carrier protein] <=> 3-Oxohexadecanoyl-[acp] + CO2 + Acyl-carrier protein (R04968, EC 2.3.1.179, 2.3.1.41). Catalysed by 3-oxoacyl-[acyl-carrier-protein] synthase I: fabB; 3-oxoacyl-[acyl-carrier-protein] synthase II: fabF.
Step 26: 3-Oxohexadecanoyl-[acp] => (3R)-3-Hydroxypalmitoyl-[acyl-carrier protein]. (3R)-3-Hydroxypalmitoyl-[acyl-carrier protein] + NADP+ <=> 3-Oxohexadecanoyl-[acp] + NADPH + H+ (R04543, EC 1.1.1.100). Catalysed by 3-oxoacyl-[acyl-carrier protein] reductase: fabG, E4Z61_09685.
Step 27: (3R)-3-Hydroxypalmitoyl-[acyl-carrier protein] => trans-Hexadec-2-enoyl-[acp]. (3R)-3-Hydroxypalmitoyl-[acyl-carrier protein] <=> trans-Hexadec-2-enoyl-[acp] + H2O (R04544, EC 4.2.1.59). Catalysed by 3-hydroxyacyl-[acyl-carrier protein] dehydratase / trans-2-decenoyl-[acyl-carrier protein] isomerase: fabA; 3-hydroxyacyl-[acyl-carrier-protein] dehydratase: fabZ.
Step 28: trans-Hexadec-2-enoyl-[acp] => Hexadecanoyl-[acp]. Hexadecanoyl-[acp] + NAD+ <=> trans-Hexadec-2-enoyl-[acp] + NADH + H+ (R04969, EC 1.3.1.9). Catalysed by enoyl-[acyl-carrier protein] reductase I: fabI. Alternatively: Hexadecanoyl-[acp] + NADP+ <=> trans-Hexadec-2-enoyl-[acp] + NADPH + H+ (R04970, EC 1.3.1.10). Catalysed by enoyl-[acyl-carrier protein] reductase I: fabI.

## beta-Oxidation (module M00087, complete in this genome)
Step 1: Palmitoyl-CoA => trans-Hexadec-2-enoyl-CoA. Reaction R01279.
Step 2: trans-Hexadec-2-enoyl-CoA <=> (S)-3-Hydroxyhexadecanoyl-CoA. (S)-3-Hydroxyhexadecanoyl-CoA <=> trans-Hexadec-2-enoyl-CoA + H2O (R04738, EC 4.2.1.17). Catalysed by 3-hydroxyacyl-CoA dehydrogenase / enoyl-CoA hydratase / 3-hydroxybutyryl-CoA epimerase: fadJ (E4Z61_00725); 3-hydroxyacyl-CoA dehydrogenase / enoyl-CoA hydratase / 3-hydroxybutyryl-CoA epimerase / enoyl-CoA isomerase: fadB (E4Z61_16495).
Step 3: (S)-3-Hydroxyhexadecanoyl-CoA <=> 3-Oxopalmitoyl-CoA. (S)-3-Hydroxyhexadecanoyl-CoA + NAD+ <=> 3-Oxopalmitoyl-CoA + NADH + H+ (R04737, EC 1.1.1.35). Catalysed by 3-hydroxyacyl-CoA dehydrogenase / enoyl-CoA hydratase / 3-hydroxybutyryl-CoA epimerase: fadJ; 3-hydroxyacyl-CoA dehydrogenase / enoyl-CoA hydratase / 3-hydroxybutyryl-CoA epimerase / enoyl-CoA isomerase: fadB.
Step 4: 3-Oxopalmitoyl-CoA <=> Tetradecanoyl-CoA + Acetyl-CoA. Tetradecanoyl-CoA + Acetyl-CoA <=> CoA + 3-Oxopalmitoyl-CoA (R03991, EC 2.3.1.16). Catalysed by acetyl-CoA acyltransferase: fadI (E4Z61_00720), fadA (E4Z61_16500).
Step 5: Tetradecanoyl-CoA => trans-Tetradec-2-enoyl-CoA. Reaction R03990.
Step 6: trans-Tetradec-2-enoyl-CoA <=> (S)-3-Hydroxytetradecanoyl-CoA. (S)-3-Hydroxytetradecanoyl-CoA <=> trans-Tetradec-2-enoyl-CoA + H2O (R04740, EC 4.2.1.17). Catalysed by 3-hydroxyacyl-CoA dehydrogenase / enoyl-CoA hydratase / 3-hydroxybutyryl-CoA epimerase: fadJ; 3-hydroxyacyl-CoA dehydrogenase / enoyl-CoA hydratase / 3-hydroxybutyryl-CoA epimerase / enoyl-CoA isomerase: fadB.
Step 7: (S)-3-Hydroxytetradecanoyl-CoA <=> 3-Oxotetradecanoyl-CoA. (S)-3-Hydroxytetradecanoyl-CoA + NAD+ <=> 3-Oxotetradecanoyl-CoA + NADH (R04739, EC 1.1.1.35). Catalysed by 3-hydroxyacyl-CoA dehydrogenase / enoyl-CoA hydratase / 3-hydroxybutyryl-CoA epimerase: fadJ; 3-hydroxyacyl-CoA dehydrogenase / enoyl-CoA hydratase / 3-hydroxybutyryl-CoA epimerase / enoyl-CoA isomerase: fadB.
Step 8: 3-Oxotetradecanoyl-CoA <=> Lauroyl-CoA + Acetyl-CoA. Lauroyl-CoA + Acetyl-CoA <=> CoA + 3-Oxotetradecanoyl-CoA (R03858, EC 2.3.1.16). Catalysed by acetyl-CoA acyltransferase: fadI, fadA.
Step 9: Lauroyl-CoA => 2-trans-Dodecenoyl-CoA. Reaction R03857.
Step 10: 2-trans-Dodecenoyl-CoA <=> (S)-3-Hydroxydodecanoyl-CoA. (S)-3-Hydroxydodecanoyl-CoA <=> 2-trans-Dodecenoyl-CoA + H2O (R04170, EC 4.2.1.17). Catalysed by 3-hydroxyacyl-CoA dehydrogenase / enoyl-CoA hydratase / 3-hydroxybutyryl-CoA epimerase: fadJ; 3-hydroxyacyl-CoA dehydrogenase / enoyl-CoA hydratase / 3-hydroxybutyryl-CoA epimerase / enoyl-CoA isomerase: fadB.
Step 11: (S)-3-Hydroxydodecanoyl-CoA <=> 3-Oxododecanoyl-CoA. (S)-3-Hydroxydodecanoyl-CoA + NAD+ <=> 3-Oxododecanoyl-CoA + NADH + H+ (R04741, EC 1.1.1.35). Catalysed by 3-hydroxyacyl-CoA dehydrogenase / enoyl-CoA hydratase / 3-hydroxybutyryl-CoA epimerase: fadJ; 3-hydroxyacyl-CoA dehydrogenase / enoyl-CoA hydratase / 3-hydroxybutyryl-CoA epimerase / enoyl-CoA isomerase: fadB.
Step 12: 3-Oxododecanoyl-CoA <=> Decanoyl-CoA + Acetyl-CoA. Decanoyl-CoA + Acetyl-CoA <=> CoA + 3-Oxododecanoyl-CoA (R04742, EC 2.3.1.16). Catalysed by acetyl-CoA acyltransferase: fadI, fadA.
Step 13: Decanoyl-CoA => trans-Dec-2-enoyl-CoA. Reaction R04754.
Step 14: trans-Dec-2-enoyl-CoA <=> (S)-Hydroxydecanoyl-CoA. (S)-Hydroxydecanoyl-CoA <=> trans-Dec-2-enoyl-CoA + H2O (R04744, EC 4.2.1.17). Catalysed by 3-hydroxyacyl-CoA dehydrogenase / enoyl-CoA hydratase / 3-hydroxybutyryl-CoA epimerase: fadJ; 3-hydroxyacyl-CoA dehydrogenase / enoyl-CoA hydratase / 3-hydroxybutyryl-CoA epimerase / enoyl-CoA isomerase: fadB.
Step 15: (S)-Hydroxydecanoyl-CoA <=> 3-Oxodecanoyl-CoA. Reaction R04743.
Step 16: 3-Oxodecanoyl-CoA <=> Octanoyl-CoA + Acetyl-CoA. Octanoyl-CoA + Acetyl-CoA <=> CoA + 3-Oxodecanoyl-CoA (R03778, EC 2.3.1.16). Catalysed by acetyl-CoA acyltransferase: fadI, fadA.
Step 17: Octanoyl-CoA => trans-Oct-2-enoyl-CoA. Reaction R03777.
Step 18: trans-Oct-2-enoyl-CoA <=> (S)-3-Hydroxyoctanoyl-CoA. (S)-3-Hydroxyoctanoyl-CoA <=> trans-Oct-2-enoyl-CoA + H2O (R04746, EC 4.2.1.17). Catalysed by 3-hydroxyacyl-CoA dehydrogenase / enoyl-CoA hydratase / 3-hydroxybutyryl-CoA epimerase: fadJ; 3-hydroxyacyl-CoA dehydrogenase / enoyl-CoA hydratase / 3-hydroxybutyryl-CoA epimerase / enoyl-CoA isomerase: fadB.
Step 19: (S)-3-Hydroxyoctanoyl-CoA <=> 3-Oxooctanoyl-CoA. (S)-3-Hydroxyoctanoyl-CoA + NAD+ <=> 3-Oxooctanoyl-CoA + NADH + H+ (R04745, EC 1.1.1.35). Catalysed by 3-hydroxyacyl-CoA dehydrogenase / enoyl-CoA hydratase / 3-hydroxybutyryl-CoA epimerase: fadJ; 3-hydroxyacyl-CoA dehydrogenase / enoyl-CoA hydratase / 3-hydroxybutyryl-CoA epimerase / enoyl-CoA isomerase: fadB.
Step 20: 3-Oxooctanoyl-CoA <=> Hexanoyl-CoA + Acetyl-CoA. Hexanoyl-CoA + Acetyl-CoA <=> CoA + 3-Oxooctanoyl-CoA (R04747, EC 2.3.1.16). Catalysed by acetyl-CoA acyltransferase: fadI, fadA.
Step 21: Hexanoyl-CoA => trans-Hex-2-enoyl-CoA. Reaction R04751.
Step 22: trans-Hex-2-enoyl-CoA <=> (S)-Hydroxyhexanoyl-CoA. (S)-Hydroxyhexanoyl-CoA <=> trans-Hex-2-enoyl-CoA + H2O (R04749, EC 4.2.1.17). Catalysed by 3-hydroxyacyl-CoA dehydrogenase / enoyl-CoA hydratase / 3-hydroxybutyryl-CoA epimerase: fadJ; 3-hydroxyacyl-CoA dehydrogenase / enoyl-CoA hydratase / 3-hydroxybutyryl-CoA epimerase / enoyl-CoA isomerase: fadB.
Step 23: (S)-Hydroxyhexanoyl-CoA <=> 3-Oxohexanoyl-CoA. (S)-Hydroxyhexanoyl-CoA + NAD+ <=> 3-Oxohexanoyl-CoA + NADH + H+ (R04748, EC 1.1.1.35). Catalysed by 3-hydroxyacyl-CoA dehydrogenase / enoyl-CoA hydratase / 3-hydroxybutyryl-CoA epimerase: fadJ; 3-hydroxyacyl-CoA dehydrogenase / enoyl-CoA hydratase / 3-hydroxybutyryl-CoA epimerase / enoyl-CoA isomerase: fadB.
Step 24: 3-Oxohexanoyl-CoA <=> Butanoyl-CoA + Acetyl-CoA. Acetyl-CoA + Butanoyl-CoA <=> CoA + 3-Oxohexanoyl-CoA (R01177, EC 2.3.1.16, 2.3.1.9). Catalysed by acetyl-CoA C-acetyltransferase: E4Z61_01555, E4Z61_05095, E4Z61_21240; acetyl-CoA acyltransferase: fadI, fadA.
Step 25: Butanoyl-CoA <=> Crotonoyl-CoA. Reaction R01175.
Step 26: Crotonoyl-CoA <=> (S)-3-Hydroxybutanoyl-CoA. (S)-3-Hydroxybutanoyl-CoA <=> Crotonoyl-CoA + H2O (R03026, EC 4.2.1.17). Catalysed by 3-hydroxyacyl-CoA dehydrogenase / enoyl-CoA hydratase / 3-hydroxybutyryl-CoA epimerase: fadJ; 3-hydroxyacyl-CoA dehydrogenase / enoyl-CoA hydratase / 3-hydroxybutyryl-CoA epimerase / enoyl-CoA isomerase: fadB.
Step 27: (S)-3-Hydroxybutanoyl-CoA <=> Acetoacetyl-CoA. (S)-3-Hydroxybutanoyl-CoA + NAD+ <=> Acetoacetyl-CoA + NADH + H+ (R01975, EC 1.1.1.35). Catalysed by 3-hydroxyacyl-CoA dehydrogenase / enoyl-CoA hydratase / 3-hydroxybutyryl-CoA epimerase: fadJ; 3-hydroxyacyl-CoA dehydrogenase / enoyl-CoA hydratase / 3-hydroxybutyryl-CoA epimerase / enoyl-CoA isomerase: fadB.
Step 28: Acetoacetyl-CoA <=> Acetyl-CoA. 2 Acetyl-CoA <=> CoA + Acetoacetyl-CoA (R00238, EC 2.3.1.16, 2.3.1.9). Catalysed by acetyl-CoA C-acetyltransferase: E4Z61_01555, E4Z61_05095, E4Z61_21240; acetyl-CoA acyltransferase: fadI, fadA.

## Fatty acid biosynthesis, initiation (module M00082, complete in this genome)
Step 1: Acetyl-CoA => Malonyl-CoA. ATP + Acetyl-CoA + HCO3- <=> ADP + Orthophosphate + Malonyl-CoA (R00742, EC 6.4.1.2). Catalysed by acetyl-CoA carboxylase, biotin carboxylase subunit: accC (E4Z61_19275); acetyl-CoA carboxylase carboxyl transferase subunit alpha: accA (E4Z61_12640); acetyl-CoA carboxylase carboxyl transferase subunit beta: accD (E4Z61_00810); acetyl-CoA carboxylase biotin carboxyl carrier protein: accB (E4Z61_19280).
Step 2: Malonyl-CoA => Malonyl-[acyl-carrier protein]. Malonyl-CoA + Acyl-carrier protein <=> CoA + Malonyl-[acyl-carrier protein] (R01626, EC 2.3.1.39). Catalysed by [acyl-carrier-protein] S-malonyltransferase: fabD (E4Z61_08285).
Step 3: From the substrate of step 1: Acetyl-CoA => Acetyl-[acyl-carrier protein]. Reaction R01624.
Step 4: Acetyl-[acyl-carrier protein] + Malonyl-[acyl-carrier protein] => Acetoacetyl-[acp]. Reaction R04355 (fabB, fabF), as in step 1 of module M00083.
Alternative to steps 3-4: Acetyl-CoA + Malonyl-[acyl-carrier protein] => Acetoacetyl-[acp]. Acetyl-CoA + Malonyl-[acyl-carrier protein] <=> Acetoacetyl-[acp] + CoA + CO2 (R10707, EC 2.3.1.180). Catalysed by 3-oxoacyl-[acyl-carrier-protein] synthase III: E4Z61_03040, E4Z61_08290.

## Further reactions
Hexadecanoic acid => Palmitoyl-CoA. ATP + Hexadecanoic acid + CoA <=> AMP + Palmitoyl-CoA + Diphosphate (R01280, EC 6.2.1.3). Catalysed by long-chain-fatty-acid---CoA ligase: fadD (E4Z61_07085).
Hexadecanoyl-[acp] => 3-Oxostearoyl-[acp]. Hexadecanoyl-[acp] + Malonyl-[acyl-carrier protein] <=> 3-Oxostearoyl-[acp] + Acyl-carrier protein + CO2 (R07762, EC 2.3.1.179, 2.3.1.41). Catalysed by 3-oxoacyl-[acyl-carrier-protein] synthase I: fabB; 3-oxoacyl-[acyl-carrier-protein] synthase II: fabF.
3-Oxostearoyl-[acp] => (3R)-3-Hydroxyoctadecanoyl-[acyl-carrier protein]. 3-Oxostearoyl-[acp] + NADPH + H+ <=> (3R)-3-Hydroxyoctadecanoyl-[acyl-carrier protein] + NADP+ (R07763, EC 1.1.1.100). Catalysed by 3-oxoacyl-[acyl-carrier protein] reductase: fabG, E4Z61_09685.
(3R)-3-Hydroxyoctadecanoyl-[acyl-carrier protein] => (2E)-Octadecenoyl-[acp]. (3R)-3-Hydroxyoctadecanoyl-[acyl-carrier protein] <=> (2E)-Octadecenoyl-[acp] + H2O (R07764, EC 2.3.1.-, 4.2.1.-). Catalysed by 3-hydroxyacyl-[acyl-carrier-protein] dehydratase: fabZ.
(2E)-Octadecenoyl-[acp] => Octadecanoyl-[acyl-carrier protein]. (2E)-Octadecenoyl-[acp] + NADH + H+ <=> Octadecanoyl-[acyl-carrier protein] + NAD+ (R07765, EC 1.3.1.9). Catalysed by enoyl-[acyl-carrier protein] reductase I: fabI.

## Modules complete in this genome
beta-Oxidation, acyl-CoA synthesis (M00086)
Fatty acid biosynthesis, initiation (M00082)
Fatty acid biosynthesis, elongation (M00083)
beta-Oxidation (M00087)

## Related pathways
Citrate cycle (TCA cycle)
